1196159.3 (emmamglass/PATHGENN): Pyruvate metabolism
Organism: Listeria monocytogenes serotype 4b str. 81-0558
13 reactions and 27 genes.
The model file names no subsystems; reactions are grouped by the subsystem or pathway that their identifiers have in BiGG, VMH, KEGG or MetaCyc, so a group may be only a fragment of its pathway.
Gene identifiers with a prefix, such as lmf:LMOf2365_0426, appear to be sequence matches in KEGG and can belong to other species.

1. (R)-S-Lactoylglutathione methylglyoxal-lyase (isomerizing) (rxn38132_c), EC 4.4.1.5
   (R)-S-Lactoylglutathione <=> GSH + 2-Oxopropanal  (cytosol)
   Genes: lmf:LMOf2365_0426 or lmf:LMOf2365_2200 or lmon:LMOSLCC2376_1062 or pod:PODO_20160 or lmf:LMOf2365_1897 or lmf:LMOf2365_1111 or cohn:KCTCHS21_57290

2. Glyoxalase Ii (rxn33079_c), EC 3.1.2.6
   H2O + (R)-S-Lactoylglutathione <=> D-Lactate + GSH + H+  (cytosol)
   Genes: phx:KGNDJEFE_00345 or haxi:HAALTHF_35130n or ttk:TST_0095 or gsn:YC6258_03385 or lmf:LMOf2365_2199 or myg:ASO20_01050 or asul:DFR86_10350 or hals:D7D81_10885

3. 'malic' enzyme (rxn37872_c), EC 1.1.1.38, 1.1.1.39
   L-Malate + NAD <=> Pyruvate + NADH + CO2  (cytosol)
   Genes: lmf:LMOf2365_1944

4. Pyruvate Formate Lyase (rxn34258_c), EC 2.3.1.54
   CoA + Pyruvate <=> Formate + Acetyl-CoA  (cytosol)
   Genes: lmo:lmo1917 or lmf:LMOf2365_1425

5. Acetyl-CoA:propanoate CoA-transferase (rxn00677_c), EC 2.8.3.1
   Propionate + Acetyl-CoA <=> Acetate + Propionyl-CoA  (cytosol)
   Genes: lmf:LMOf2365_2204

6. ATP:acetate adenylyltransferase (rxn32413_c), EC 6.2.1.1
   ATP + Acetate => Acetyl adenylate + PPi  (cytosol)
   Genes: lmf:LMOf2365_2700 or llm:llmg_0627

7. Acetyl Adenylate:Coa Acetyltransferase (rxn33484_c), EC 6.2.1.1
   CoA + Acetyl adenylate <=> AMP + Acetyl-CoA + H+  (cytosol)
   Genes: lmf:LMOf2365_2700 or llm:llmg_0627

8. Pyruvate:oxygen 2-oxidoreductase (phosphorylating) (rxn00152_c), EC 1.2.3.3
   O2 + Phosphate + Pyruvate + H+ => H2O2 + Acetylphosphate + CO2  (cytosol)
   Genes: lmf:LMOf2365_0758

9. Acylphosphatase (rxn34196_c), EC 3.6.1.7
   Acetylphosphate + H2O => Acetate + Phosphate + H+  (cytosol)
   Genes: lmo:lmo1381

10. ATP:pyruvate, water phosphotransferase (rxn33266_c), EC 2.7.9.2
   H2O + ATP + Pyruvate => Phosphate + AMP + Phosphoenolpyruvate + 3 H+  (cytosol)
   Genes: lmo:lmo0411

11. NTP:pyruvate O2-phosphotransferase (rxn01667_c), EC 2.7.1.40
   NTP + Pyruvate <=> NDP + Phosphoenolpyruvate + H+  (cytosol)
   Genes: lmf:LMOf2365_1592

12. L-Lactate Dehydrogenase (Ferricytochrome) (rxn35452_c), EC 1.1.2.3
   2 Cytochrome c3+ + L-Lactate <=> 2 Cytochrome c2+ + Pyruvate + 2 H+  (cytosol)
   Genes: spiu:SPICUR_03650

13. Ppdk (rxn20655_c), EC 2.7.9.1
   ATP + Phosphate + Pyruvate => PPi + AMP + Phosphoenolpyruvate + 2 H+  (cytosol)
   Genes: lmf:LMOf2365_1896